Alternate Carbon Metabolism in Leptothrix cholodnii SP-6
Subsystem of KBase model GCF_000019785.1, a genome-scale metabolic model of Leptothrix cholodnii SP-6. It holds 9 reactions and 9 genes.
The model file names no subsystems; reactions are grouped by the subsystem or pathway that their identifiers have in BiGG, VMH, KEGG or MetaCyc, so a group may be only a fragment of its pathway.

- H2O + LACT <-> D-Glucose + Galactose in the cytosol. Lactose galactohydrolase (EC 3.2.1.108, 3.2.1.23), encoded by LCHO_RS21500.
- H2O + Maltopentaose <-> D-Glucose + Maltotetraose in the cytosol. Maltodextrin glucosidase (maltopentaose), encoded by LCHO_RS16565.
- H2O + Maltohexaose <-> D-Glucose + Maltopentaose in the cytosol. Maltodextrin glucosidase (maltohexaose), encoded by LCHO_RS16565.
- H2O + Maltotetraose <-> D-Glucose + Amylotriose in the cytosol. Maltodextrin glucosidase (maltotetraose), encoded by LCHO_RS16565.
- H2O + Maltoheptaose <-> D-Glucose + Maltohexaose in the cytosol. Maltodextrin glucosidase (maltoheptaose), encoded by LCHO_RS16565.
- Maltose + Maltohexaose <-> D-Glucose + Maltoheptaose in the cytosol. Amylomaltase (maltohexaose) (EC 2.4.1.25), encoded by LCHO_RS19410.
- Glycolate + Ubiquinone-8 <-> Glyoxalate + Ubiquinol-8 in the cytosol. Glycolate oxidase, encoded by LCHO_RS16255 and LCHO_RS16260 and LCHO_RS16250 and LCHO_RS05855 and LCHO_RS05850 and LCHO_RS05845.
- Glycolate + Menaquinone 8 -> Glyoxalate + Menaquinol 8 in the cytosol. Glycolate oxidase, encoded by LCHO_RS16255 and LCHO_RS16260 and LCHO_RS16250 and LCHO_RS05855 and LCHO_RS05850 and LCHO_RS05845.
- Glycolate + 2-Demethylmenaquinone 8 -> Glyoxalate + 2-Demethylmenaquinol 8 in the cytosol. Glycolate oxidase, encoded by LCHO_RS16255 and LCHO_RS16250 and LCHO_RS16260 and LCHO_RS05855 and LCHO_RS05850 and LCHO_RS05845.